Mus musculus (SchroederLabWSU/ecMMU1868-TPS): genome-scale metabolic model of Mus musculus
File ecMMU1868n-pre_final.yml in the GitHub repository SchroederLabWSU/ecMMU1868-TPS.

The model has 25469 reactions, 7743 metabolites and 1868 genes. Metabolites by compartment: cytoplasm 4015, extracellular 1577, mitochondrion 691, endoplasmic_reticulum 571, peroxisome 313, lysosome 233, Golgi 227, nucleus 94, presynaptic cytoplasm 12, synaptic cleft 9, inner mitochondrial compartment 1.

Subsystems (reactions, genes):
- Transport, extracellular: 6163, 291
- Fatty acid oxidation: 2837, 84
- Reactions with no subsystem: 2036, 1850
- Exchange/demand reaction: 1785, 0
- Transport, mitochondrial: 1583, 54
- Drug metabolism: 1421, 65
- Fatty acid synthesis: 1091, 60
- Nucleotide interconversion: 488, 114
- Peptide metabolism: 484, 0
- Bile acid synthesis: 469, 75
- Miscellaneous: 409, 121
- Transport, endoplasmic reticular: 367, 16
- Transport, lysosomal: 335, 26
- Cholesterol metabolism: 317, 36
- Transport, peroxisomal: 263, 13
- Inositol phosphate metabolism: 253, 87
- Sphingolipid metabolism: 237, 123
- Steroid metabolism: 223, 69
- Arachidonic acid metabolism: 217, 53
- Tyrosine metabolism: 202, 51
- Eicosanoid metabolism: 198, 38
- Transport, golgi apparatus: 188, 13
- Starch and sucrose metabolism: 187, 28
- Glycerophospholipid metabolism: 170, 105
- Keratan sulfate degradation: 157, 11
- Androgen and estrogen synthesis and metabolism: 155, 55
- Glycolysis/gluconeogenesis: 151, 78
- Transport, nuclear: 135, 4
- Vitamin A metabolism: 119, 43
- Glycosphingolipid metabolism: 115, 51
- Valine, leucine, and isoleucine metabolism: 112, 40
- Chondroitin synthesis: 106, 41
- Tryptophan metabolism: 101, 46
- Pyruvate metabolism: 96, 41
- Keratan sulfate synthesis: 96, 19
- Pyrimidine catabolism: 93, 29
- Phenylalanine metabolism: 86, 33
- Lysine metabolism: 84, 38
- Pentose phosphate pathway: 83, 23
- Purine catabolism: 83, 29
- Folate metabolism: 83, 13
- Methionine and cysteine metabolism: 82, 34
- Propanoate metabolism: 81, 40
- Phosphatidylinositol phosphate metabolism: 80, 37
- Chondroitin sulfate degradation: 78, 10
- Arginine and proline metabolism: 76, 30
- Glycine, serine, alanine, and threonine metabolism: 74, 29
- Fructose and mannose metabolism: 66, 31
- Glutathione metabolism: 58, 20
- Aminosugar metabolism: 57, 31
- Urea cycle: 56, 23
- NAD metabolism: 54, 30
- Glyoxylate and dicarboxylate metabolism: 46, 29
- Blood group synthesis: 45, 10
- Linoleate metabolism: 45, 36
- Citric acid cycle: 44, 28
- Pyrimidine synthesis: 41, 21
- Cytochrome metabolism: 39, 26
- Oxidative phosphorylation: 39, 102
- Leukotriene metabolism: 39, 22
- Tetrahydrobiopterin metabolism: 34, 13
- Heparan sulfate degradation: 33, 6
- Galactose metabolism: 32, 18
- O-glycan metabolism: 30, 22
- Histidine metabolism: 26, 19
- Glutamate metabolism: 26, 15
- CoA synthesis: 26, 10
- Beta-Alanine metabolism: 22, 15
- Triacylglycerol synthesis: 22, 21
- Heme synthesis: 21, 10
- Purine synthesis: 21, 9
- Vitamin C metabolism: 21, 11
- N-glycan synthesis: 20, 5
- Alanine and aspartate metabolism: 19, 14
- Ubiquinone synthesis: 17, 5
- N-glycan degradation: 17, 11
- Vitamin D metabolism: 16, 2
- Taurine and hypotaurine metabolism: 14, 6
- Vitamin B2 metabolism: 13, 10
- Biotin metabolism: 12, 2
- Dietary fiber binding: 12, 0
- C5-branched dibasic acid metabolism: 12, 3
- Hyaluronan metabolism: 12, 7
- Vitamin B6 metabolism: 11, 4
- Butanoate metabolism: 10, 8
- Exchange and demand reactions: 10, 0
- Vitamin E metabolism: 9, 0
- Limonene and pinene degradation: 9, 3
- Heme degradation: 8, 6
- Squalene and cholesterol synthesis: 8, 6
- N-glycan metabolism: 8, 5
- ROS detoxification: 7, 4
- CoA catabolism: 7, 6
- D-alanine metabolism: 6, 3
- Thiamine metabolism: 6, 2
- Nucleotide salvage pathway: 3, 2
- R group synthesis: 2, 0
- Hippurate metabolism: 2, 0
- Lipoate metabolism: 2, 1
- Vitamin B12 metabolism: 1, 0
- Alkaloid synthesis: 1, 1
- Protein formation: 1, 0
- Nucleotide metabolism: 1, 1
- Nucleotide sugar metabolism: 1, 1

Biomass reaction Generic Human Biomass Reaction: 0.505626 L-Alanine [cytoplasm] + 0.35926 L-Arginine [cytoplasm] + 0.279425 L-Asparagine [cytoplasm] + 0.352607 L-Aspartate [cytoplasm] + 20.745 Adenosine Triphosphate [cytoplasm] + 0.1495 Cholesterol [cytoplasm] + 0.003145 Cardiolipin [cytoplasm] + 0.039036 Cytidine-5'-Triphosphate [cytoplasm] + 0.046571 L-Cysteine [cytoplasm] + 0.013183 Deoxyadenosine Triphosphate [nucleus] + 0.009442 Deoxycytidine-5'-Triphosphate [nucleus] + 0.009898 Deoxyguanosine-5'-Triphosphate [nucleus] + 0.013091 Deoxythymidine-5'-Triphosphate [nucleus] + 0.275194 D-Glucose 6-Phosphate [cytoplasm] + 0.325996 L-Glutamine [cytoplasm] + 0.385872 L-Glutamate [cytoplasm] + 0.538891 Glycine [cytoplasm] + 0.036117 Guanosine-5'-Triphosphate [cytoplasm] + 20.6508 Water [cytoplasm] + 0.126406 L-Histidine [cytoplasm] + 0.286078 L-Isoleucine [cytoplasm] + 0.545544 L-Leucine [cytoplasm] + 0.592114 L-Lysine [cytoplasm] + 0.153018 L-Methionine [cytoplasm] + 0.0273 1-Phosphatidyl-1D-Myo-Inositol [cytoplasm] + 2.625e-05 Phosphatidylcholine [cytoplasm] + 0.0535 Phosphatidylethanolamine [cytoplasm] + 0.0034 Phosphatidylglycerol [cytoplasm] + 0.259466 L-Phenylalanine [cytoplasm] + 0.412484 L-Proline [cytoplasm] + 0.912804 prot_standard [cytoplasm] + 0.02376 Phosphatidylserine [cytoplasm] + 0.392525 L-Serine [cytoplasm] + 0.01611 Sphingomyelin [cytoplasm] + 0.31269 L-Threonine [cytoplasm] + 0.013306 L-Tryptophan [cytoplasm] + 0.159671 L-Tyrosine [cytoplasm] + 0.053446 Uridine-5'-TrIphosphate [cytoplasm] + 0.352607 L-Valine [cytoplasm] => 20.6508 Adenosine Diphosphate [cytoplasm] + 20.6508 Proton [cytoplasm] + 20.6508 Orthophosphate [cytoplasm]